Thiamine metabolism in Clostridiales bacterium Marseille-P2986
Subsystem of 1852391.0 (lanl/friendlyNets), a genome-scale metabolic model of Clostridiales bacterium Marseille-P2986. It holds 9 reactions and 4 genes.
The model file names no subsystems; reactions are grouped by the subsystem or pathway that their identifiers have in BiGG, VMH, KEGG or MetaCyc, so a group may be only a fragment of its pathway.

- 4-Methyl-5--2-phosphoethyl-thiazole + 4-Amino-2-methyl-5-diphosphomethylpyrimidine → Thiamine phosphate + PPi in the cytosol. 2-methyl-4-amino-5-hydroxymethylpyrimidine-diphosphate:4-methyl-5-(2-phosphoethyl)-thiazole 2-methyl-4-aminopyridine-5-methenyltransferase (EC 2.5.1.3), encoded by MCX7950711.1.
- ATP + H+ + Thiamine phosphate → ADP + TPP in the cytosol. ATP:thiamin-phosphate phosphotransferase (EC 2.7.4.16), encoded by MCX7950628.1.
- H2O + Thiamine phosphate → Thiamin + Phosphate in the cytosol. thiamin monophosphate phosphohydrolase (EC 3.1.3.-, 3.1.3.100, 3.1.3.2), no gene assigned.
- H2O + Thiamin → H+ + Toxopyrimidine + 4-Methyl-5--2-hydroxyethyl-thiazole in the cytosol. Thiamin hydrolase (EC 3.5.99.2), no gene assigned.
- Toxopyrimidine + ATP → 4-Amino-5-phosphomethyl-2-methylpyrimidine + ADP + H+ in the cytosol. ATP:4-amino-5-hydroxymethyl-2-methylpyrimidine 5-phosphotransferase (EC 2.7.1.49), encoded by MCX7950714.1.
- ATP + H+ + 4-Amino-5-phosphomethyl-2-methylpyrimidine → ADP + 4-Amino-2-methyl-5-diphosphomethylpyrimidine in the cytosol. ATP:4-amino-2-methyl-5-phosphomethylpyrimidine phosphotransferase (EC 2.7.4.7), encoded by MCX7950714.1.
- 2-(2-Carboxy-4-methylthiazol-5-yl)ethyl phosphate + 2 H+ + 4-Amino-2-methyl-5-diphosphomethylpyrimidine → CO2 + PPi + Thiamine phosphate in the cytosol. thiamine-phosphate diphosphorylase (EC 2.5.1.3), encoded by MCX7950711.1.
- Toxopyrimidine → AIR in the cytosol. rxn02485, no gene assigned.
- 4-Methyl-5--2-hydroxyethyl-thiazole + ATP → ADP + H+ + 4-Methyl-5--2-phosphoethyl-thiazole in the cytosol. ATP:4-methyl-5-(2-hydroxyethyl)-thiazole 2-phosphotransferase (EC 2.7.1.50), encoded by MCX7950712.1.

Genes: MCX7950711.1, MCX7950714.1, MCX7950712.1, MCX7950628.1